One subsystem of 28449.59 (emmamglass/Bacterial_Pathogens_GENRE_Database), a genome-scale metabolic model of Neisseria subflava: 6 reactions and 8 genes.
The model file names no subsystems; reactions are grouped by the subsystem or pathway that their identifiers have in BiGG, VMH, KEGG or MetaCyc, so a group may be only a fragment of its pathway.
Identifiers like nsf:FAH66_07575 are KEGG genes, often of other species, which seem to stand in for this genome's matching genes.

1. Myo-Inositol-1(Or 4)-Monophosphatase, EC 3.1.3.25
   Inositol 3-phosphate + H2O => Phosphate + L-Inositol  (cytosol)
   Genes: nsf:FAH66_07575 or nfv:FAH67_02230

2. Hexokinase, EC 2.7.1.1, 2.7.1.2
   ATP + D-Glucose <=> ADP + H+ + D-glucose-6-phosphate  (cytosol)
   Genes: nfv:FAH67_01345 or upi:EJG51_007175

3. Dttp:Alpha-D-Glucose-1-Phosphate Thymidylyltransferase, EC 2.7.7.24
   Glucose-1-phosphate + TTP <=> PPi + dTDPglucose  (cytosol)
   Genes: nsf:FAH66_08235

4. Dtdp-Glucose 4,6-Dehydratase, EC 4.2.1.46
   dTDPglucose => dTDP-4-oxo-6-deoxy-D-glucose + H2O  (cytosol)
   Genes: nsf:FAH66_08230

5. dTDP-4-dehydro-6-deoxy-D-glucose 3,5-epimerase, EC 5.1.3.13
   dTDP-4-oxo-6-deoxy-D-glucose <=> dTDP-4-oxo-L-rhamnose  (cytosol)
   Genes: nfv:FAH67_08980

6. Dtdp-4-Dehydrorhamnose Reductase, EC 1.1.1.133
   NADPH + H+ + dTDP-4-oxo-L-rhamnose <=> dTDP-rhamnose + NADP  (cytosol)
   Genes: nsf:FAH66_04735

Subsystem: Streptomycin biosynthesis